AGORA2 Streptococcus pneumoniae GA43380: Purine catabolism
Organism: Streptococcus pneumoniae GA43380
7 reactions and 6 genes.

- 5-amino-1-(5-phospho-D-ribosyl)imidazole-4-carboxylate + H+ → 5-amino-1-(5-phospho-D-ribosyl)imidazole + CO2 in the cytosol. 5aizc decarboxylase (EC 4.1.1.21), encoded by (SPAR78_RS03885 and SPAR78_RS03890) or SPAR78_RS03890 or SPAR78_RS03885.
- 2-deoxyadenosine + phosphate ⇌ 2-Deoxy-D-ribose 1-phosphate + Adenine in the cytosol. Purine-Nucleoside Phosphorylase (Deoxyadenosine) (EC 2.4.2.1), encoded by SPAR78_RS07255 or SPAR78_RS07280.
- Deoxyguanosine + phosphate ⇌ 2-Deoxy-D-ribose 1-phosphate + Guanine in the cytosol. Purine-Nucleoside Phosphorylase (Deoxyguanosine) (EC 2.4.2.1, 2.4.2.4), encoded by SPAR78_RS07280 or SPAR78_RS07255.
- Deoxyinosine + phosphate ⇌ 2-Deoxy-D-ribose 1-phosphate + Hypoxanthine in the cytosol. Purine-Nucleoside Phosphorylase (Deoxyinosine) (EC 2.4.2.1, 2.4.2.4), encoded by SPAR78_RS07280 or SPAR78_RS07255.
- Inosine + phosphate ⇌ Hypoxanthine + alpha-D-Ribose 1-phosphate in the cytosol. Purine-Nucleoside Phosphorylase (Inosine) (EC 2.4.2.1, 2.4.2.15), encoded by SPAR78_RS07280 or SPAR78_RS07255.
- Guanosine + phosphate ⇌ Guanine + alpha-D-Ribose 1-phosphate in the cytosol. Purine-Nucleoside Phosphorylase (Guanosine) (EC 2.4.2.1, 2.4.2.15), encoded by SPAR78_RS07280 or SPAR78_RS07255.
- 5-Phospho-alpha-D-ribose 1-diphosphate + Xanthine → Diphosphate + Xanthosine 5-phosphate in the cytosol. xanthine phosphoribosyltransferase (EC 2.4.2.22, 2.4.2.8), encoded by SPAR78_RS13885 or SPAR78_RS11725.